One subsystem of CG (cumbof/muODE), a genome-scale metabolic model of an organism or community that the file does not name: 5 reactions and 2 genes.

reaction | equation | compartment | EC | gene rule | PMID
D-glucose-6-phosphate:NADP+ 1-oxidoreductase | NADP + D-glucose-6-phosphate <=> H+ + NADPH + 6-phospho-D-glucono-1-5-lactone | cytosol | 1.1.1.49 | CP102272_1_5196 | -
beta-D-Glucose-6-phosphate:NADP+ 1-oxoreductase | NADP + beta-D-Glucose 6-phosphate <=> H+ + NADPH + 6-phospho-D-glucono-1-5-lactone | cytosol | 1.1.1.49 | CP102272_1_5196 | -
D-glucose-6-phosphate:NADP+ 1-oxidoreductase | NADP + 6-O-phosphonato-alpha-D-glucopyranose <=> H+ + NADPH + 6-phospho-D-glucono-1-5-lactone | cytosol | 1.1.1.49 | CP102272_1_5196 | -
6-Phospho-D-gluconate:NADP+ 2-oxidoreductase (decarboxylating) | NADP + 6-Phospho-D-gluconate => CO2 + NADPH + D-Ribulose5-phosphate | cytosol | 1.1.1.44 | CP102272_1_5195 | -
rxn11040 | NAD + 6-Phospho-D-gluconate => CO2 + NADH + D-Ribulose5-phosphate | cytosol | 1.1.1.44 | CP102272_1_5195 | -

Genes: CP102272_1_5196, CP102272_1_5195

Subsystem: pentose phosphate pathway (oxidative branch) I